Amino sugar and nucleotide sugar metabolism in Thermoanaerobacter wiegelii Rt8.B1
Subsystem of Path2Models BMID000000141613, a genome-scale metabolic model of Thermoanaerobacter wiegelii Rt8.B1. It holds 33 reactions and 46 genes.
The model assigns no subsystems; reactions are grouped by the KEGG pathway of their KEGG reaction, so a group may be only a fragment of its pathway. Arrows are two-way because the pipeline did not curate directions.

- UDP-D-glucose(2-) <=> UDP-alpha-D-galactose in the intracellular. UDP-glucose 4-epimerase (EC 5.1.3.2), encoded by Thewi_0785 or Thewi_1899. KEGG R00291.
- alpha-D-galactose 1-phosphate(2-) + UDP-D-glucose(2-) <=> alpha-D-glucose 1-phosphate(2-) + UDP-alpha-D-galactose in the intracellular. UDP-glucose:alpha-D-galactose-1-phosphate uridylyltransferase (EC 2.7.7.12), encoded by Thewi_0270 or Thewi_1901. KEGG R00955.
- alpha-D-glucose 6-phosphate(2-) <=> alpha-D-glucose 1-phosphate(2-) in the intracellular. alpha-D-Glucose 1-phosphate 1,6-phosphomutase (EC 5.4.2.10, 5.4.2.2, 5.4.2.5, 5.4.2.6, 5.4.2.8), encoded by Thewi_0859. KEGG R00959.
- H(+) + diphosphate(3-) + UDP-D-glucose(2-) <=> H(+) + UTP (3-) + alpha-D-glucose 1-phosphate(2-) in the intracellular. UTP:alpha-D-glucose-1-phosphate uridylyltransferase (EC 2.7.7.9), encoded by Thewi_0860. KEGG R00289.
- H(+) + diphosphate(3-) + UDP-N-acetyl-alpha-D-glucosamine(2-) <=> H(+) + UTP (3-) + N-acetyl-alpha-D-glucosamine 1-phosphate(2-) in the intracellular. UTP:N-acetyl-alpha-D-glucosamine-1-phosphate uridylyltransferase (EC 2.7.7.23), encoded by Thewi_2578. KEGG R00416.
- H(+) + CoA + N-acetyl-alpha-D-glucosamine 1-phosphate(2-) <=> acetyl-CoA(4-) + alpha-D-glucosamine 1-phosphate(1-) in the intracellular. Acetyl-CoA:D-glucosamine-1-phosphate N-acetyltransferase (EC 2.3.1.157), encoded by Thewi_2578. KEGG R05332.
- H(+) + CoA + N-acetyl-D-glucosamine 6-phosphate <=> acetyl-CoA(4-) + 2-ammonio-2-deoxy-D-glucopyranose 6-phosphate(1-) in the intracellular. acetyl-CoA:D-glucosamine-6-phosphate N-acetyltransferase (EC 2.3.1.4), encoded by Thewi_0232. KEGG R02058.
- L-glutamine zwitterion + beta-D-fructofuranose 6-phosphate(2-) <=> 2-ammonio-2-deoxy-D-glucopyranose 6-phosphate(1-) + L-glutamate in the intracellular. L-glutamine:D-fructose-6-phosphate isomerase (deaminating) (EC 2.6.1.16), encoded by Thewi_0369 or Thewi_2175 or Thewi_1124 or Thewi_1667. KEGG R00768.
- H2O + 2-ammonio-2-deoxy-D-glucopyranose 6-phosphate(1-) <=> NH4(+) + beta-D-fructofuranose 6-phosphate(2-) in the intracellular. D-glucosamine-6-phosphate aminohydrolase (ketol isomerizing) (EC 3.5.99.6), encoded by Thewi_1124 or Thewi_1667 or Thewi_0369 or Thewi_2175. KEGG R00765.
- beta-D-fructofuranose 6-phosphate(2-) <=> alpha-D-glucose 6-phosphate(2-) in the intracellular. alpha-D-Glucose 6-phosphate ketol-isomerase (EC 5.3.1.9), encoded by Thewi_1768 or Thewi_2128 or Thewi_2129. KEGG R02740.
- 2 H(+) + alpha-D-glucose 6-phosphate(2-) + Protein histidine <=> D-glucopyranose + Protein N(pi)-phospho-L-histidine in the intracellular. Protein-N(pai)-phosphohistidine:sugar N(pai)-phosphotransferase (EC 2.7.1.69), encoded by Thewi_0320 or Thewi_0529. KEGG R02738.
- 2 H(+) + D-mannopyranose 6-phosphate(2-) + Protein histidine <=> D-mannopyranose + Protein N(pi)-phospho-L-histidine in the intracellular. Protein-N(pai)-phosphohistidine:sugar N(pai)-phosphotransferase (EC 2.7.1.69), encoded by Thewi_1906 or Thewi_1907 or Thewi_1908 or Thewi_1909 or Thewi_1910 or Thewi_1911 or Thewi_2121 or Thewi_2122 or Thewi_2131 or Thewi_2132 or Thewi_2133. KEGG R02630.
- 2 H(+) + N-acetyl-beta-muramate 6-phosphate + Protein histidine <=> N-acetylmuramate + Protein N(pi)-phospho-L-histidine in the intracellular. Protein-N(pai)-phosphohistidine:sugar N(pai)-phosphotransferase (EC 2.7.1.69), encoded by Thewi_0320 or Thewi_0529. KEGG R08559.
- 2 H(+) + N-acetyl-D-glucosamine 6-phosphate + Protein histidine <=> N-acetyl-D-glucosamine + Protein N(pi)-phospho-L-histidine in the intracellular. Protein-N(pai)-phosphohistidine:sugar N(pai)-phosphotransferase (EC 2.7.1.69), encoded by Thewi_0528. KEGG R05199.
- N,N'-diacetylchitobiose + H2O <=> 2 N-acetyl-D-glucosamine in the intracellular. chitobiose N-acetylglucosaminohydrolase (EC 3.2.1.52), encoded by Thewi_0230. KEGG R00022, R06141.
- H(+) + D-mannopyranose 6-phosphate(2-) + ADP <=> D-mannopyranose + ATP in the intracellular. ATP:D-mannose 6-phosphotransferase (EC 2.7.1.1, 2.7.1.7), encoded by Thewi_1906 or Thewi_1907 or Thewi_1908 or Thewi_1909 or Thewi_1910 or Thewi_1911 or Thewi_2121 or Thewi_2122 or Thewi_2131 or Thewi_2132 or Thewi_2133. KEGG R01326.
- H(+) + alpha-D-glucose 6-phosphate(2-) + ADP <=> ATP + alpha-D-glucose in the intracellular. ATP:alpha-D-glucose 6-phosphotransferase (EC 2.7.1.1, 2.7.1.2), encoded by Thewi_0099 or Thewi_1123 or Thewi_1934. KEGG R01786.
- an oligophosphate + alpha-D-glucose <=> an oligophosphate + alpha-D-glucose 6-phosphate(2-) in the intracellular. Polyphosphate:D-glucose 6-phosphotransferase (EC 2.7.1.63), encoded by Thewi_0099 or Thewi_1123 or Thewi_1934. KEGG R02189.
- H(+) + ADP + beta-D-fructofuranose 6-phosphate(2-) <=> beta-D-fructofuranose + ATP in the intracellular. ATP:D-fructose 6-phosphotransferase (EC 2.7.1.1, 2.7.1.4), encoded by Thewi_1857. KEGG R00760, R00867.
- beta-D-fructofuranose 6-phosphate(2-) <=> D-mannopyranose 6-phosphate(2-) in the intracellular. D-mannose-6-phosphate aldose-ketose-isomerase (EC 5.3.1.8), encoded by Thewi_1677. KEGG R00772, R01819.
- alpha-D-mannose 1-phosphate(2-) <=> D-mannopyranose 6-phosphate(2-) in the intracellular. D-mannose 6-phosphate 1,6-phosphomutase (EC 5.4.2.8), encoded by Thewi_0859 or Thewi_2021. KEGG R01818.
- H2O + N-acetyl-D-glucosamine 6-phosphate <=> acetate + 2-ammonio-2-deoxy-D-glucopyranose 6-phosphate(1-) in the intracellular. N-Acetyl-D-glucosamine-6-phosphate amidohydrolase (EC 3.5.1.25), encoded by Thewi_0232. KEGG R02059.
- alpha-D-glucosamine 1-phosphate(1-) <=> 2-ammonio-2-deoxy-D-glucopyranose 6-phosphate(1-) in the intracellular. D-Glucosamine 1-phosphate 1,6-phosphomutase (EC 5.4.2.10, 5.4.2.2), encoded by Thewi_2176. KEGG R02060.
- H(+) + diphosphate(3-) + UDP-alpha-D-galactose <=> H(+) + UTP (3-) + alpha-D-galactose 1-phosphate(2-) in the intracellular. UTP:alpha-D-galactose-1-phosphate uridylyltransferase (EC 2.7.7.10), encoded by Thewi_0270 or Thewi_1901. KEGG R00502.
- H(+) + alpha-D-galactose 1-phosphate(2-) + ADP <=> ATP + D-galactopyranose in the intracellular. ATP:D-galactose 1-phosphotransferase (EC 2.7.1.6), encoded by Thewi_1900. KEGG R01092.
- H2O + UDP-N-acetyl-alpha-D-glucosamine(2-) <=> H(+) + UDP + N-acetyl-alpha-D-mannosamine in the intracellular. UDP-N-acetyl-D-glucosamine 2-epimerase (EC 3.2.1.-, 3.2.1.183, 5.1.3.14), encoded by Thewi_0161. KEGG R00414.
- UDP-N-acetyl-alpha-D-glucosamine(2-) <=> UDP-N-acetyl-alpha-D-mannosamine in the intracellular. UDP-N-acetyl-D-glucosamine 2-epimerase (EC 5.1.3.14), encoded by Thewi_0161. KEGG R00420.
- UDP-N-acetyl-alpha-D-glucosamine(2-) + phosphoenolpyruvate <=> UDP-N-acetyl-3-O-(1-carboxylatovinyl)-alpha-D-glucosamine + phosphate in the intracellular. Phosphoenolpyruvate:UDP-N-acetyl-D-glucosamine 1-carboxyvinyl-transferase (EC 2.5.1.7), encoded by Thewi_0164 or Thewi_1603 or Thewi_2645. KEGG R00660.
- H(+) + NADH(2-) + UDP-N-acetyl-3-O-(1-carboxylatovinyl)-alpha-D-glucosamine <=> UDP-N-acetyl-alpha-D-muramate + NAD(+) in the intracellular. UDP-N-acetylmuramate:NADP+ oxidoreductase (EC 1.1.1.158), encoded by Thewi_1805. KEGG R03191.
- H2O + UDP-D-glucose(2-) + 2 NAD(+) <=> 3 H(+) + 2 NADH(2-) + UDP-alpha-D-glucuronate(3-) in the intracellular. UDP-glucose:NAD+ 6-oxidoreductase (EC 1.1.1.22), encoded by Thewi_0771. KEGG R00286.
- H(+) + UDP-N-acetyl-3-O-(1-carboxylatovinyl)-alpha-D-glucosamine + NADPH <=> NADP(+) + UDP-N-acetyl-alpha-D-muramate in the intracellular. UDP-N-acetylmuramate:NADP+ oxidoreductase (EC 1.1.1.158), encoded by Thewi_1805. KEGG R03192.
- H(+) + GTP + alpha-D-mannose 1-phosphate(2-) <=> diphosphate(3-) + GDP-alpha-D-mannose in the intracellular. GTP:alpha-D-mannose-1-phosphate guanylyltransferase (EC 2.7.7.13), encoded by Thewi_0077 or Thewi_0790 or Thewi_2021. KEGG R00885.
- H(+) + GDP-alpha-D-mannose + phosphate <=> H(+) + GDP(2-) + alpha-D-mannose 1-phosphate(2-) in the intracellular. GDP:D-mannose-1-phosphate guanylyltransferase (EC 2.7.7.22), encoded by Thewi_0077 or Thewi_0790 or Thewi_2021. KEGG R00883.

Genes: Thewi_0320, Thewi_0529, Thewi_1768, Thewi_2128, Thewi_2129, Thewi_0859, Thewi_0099, Thewi_1123, Thewi_1934, Thewi_0860, Thewi_0771, Thewi_1906, Thewi_1907, Thewi_1908, Thewi_1909, Thewi_1910, Thewi_1911, Thewi_2121, Thewi_2122, Thewi_2131, Thewi_2132, Thewi_2133, Thewi_1857, Thewi_1677, Thewi_2021, Thewi_0077, Thewi_0790, Thewi_0785, Thewi_1899, Thewi_0270, Thewi_1901, Thewi_1900, Thewi_0369, Thewi_2175, Thewi_1124, Thewi_1667, Thewi_2578, Thewi_0161, Thewi_0232, Thewi_2176, Thewi_0164, Thewi_1603, Thewi_2645, Thewi_1805, Thewi_0230, Thewi_0528